One subsystem of SRR9205638.asm1 (Gibbons-Lab/2021_microbiome_course_data), a genome-scale metabolic model of an organism or community that the file does not name: 35 reactions and 20 genes.
The model file names no subsystems; reactions are grouped by the subsystem or pathway that their identifiers have in BiGG, VMH, KEGG or MetaCyc, so a group may be only a fragment of its pathway.

- Acetaldehyde [extracellular space] <-> Acetaldehyde [cytosol]. Acetaldehyde reversible transport, spontaneous (no gene).
- N-Acetyl-L-glutamate [cytosol] <-> N-Acetyl-L-glutamate [extracellular space]. Transport of N-Acetyl-L-Glutamate, Diffusion, no gene assigned.
- N-Acetyl-D-mannosamine [extracellular space] + Phosphoenolpyruvate [cytosol] -> N-Acetyl-D-mannosamine 6-phosphate [cytosol] + Pyruvate [cytosol]. N-acetyl-D-mannosamine transport via PTS, encoded by k141_30_62.
- 2-Oxoglutarate [extracellular space] + H+ [extracellular space] -> 2-Oxoglutarate [cytosol] + H+ [cytosol]. 2 oxoglutarate reversible transport via symport, encoded by k141_53_203.
- L-Alanine [extracellular space] + H+ [extracellular space] -> L-Alanine [cytosol] + H+ [cytosol]. L alanine reversible transport via proton symport, encoded by k141_61_87.
- L-Alanine [extracellular space] + Sodium [extracellular space] -> L-Alanine [cytosol] + Sodium [cytosol]. Alanine-Sodium symporter, encoded by k141_61_169 or k141_61_87.
- L-Asparagine [extracellular space] + Sodium [extracellular space] -> L-Asparagine [cytosol] + Sodium [cytosol]. L-asparagine transport in via sodium symport, encoded by k141_61_169.
- Benzoate [extracellular space] <-> Benzoate [cytosol]. Benzoate transport (diffusion), spontaneous (no gene).
- ATP [cytosol] + 2 Calcium [cytosol] + H2O [cytosol] -> ADP [cytosol] + 2 Calcium [extracellular space] + H+ [extracellular space] + Phosphate [cytosol]. CAATPS, encoded by k141_2_181.
- CO2 [extracellular space] <-> CO2 [cytosol]. CO2 transporter via diffusion, encoded by k141_53_77 (can also be spontaneous).
- Ethanolamine [extracellular space] <-> Ethanolamine [cytosol]. Ethanolamine transport via diffusion  extracellular, no gene assigned.
- Fe2+ [extracellular space] -> Fe2+ [cytosol]. Iron  II  transport, encoded by k141_19_34 or k141_19_446 or k141_20_86 or k141_30_44.
- Formate [cytosol] -> Formate [extracellular space]. Formate transport via diffusion, encoded by k141_58_85.
- Glycolaldehyde [extracellular space] <-> Glycolaldehyde [cytosol]. Glycoaldehydye reversible transport, no gene assigned.
- D-Glyceraldehyde [extracellular space] <-> D-Glyceraldehyde [cytosol]. Glyceraldehyde facilitated diffusion, encoded by k141_53_77.
- Glycerol [cytosol] <-> Glycerol [extracellular space]. Glycerol transport via channel, encoded by k141_53_77.
- Glycine [extracellular space] + H+ [extracellular space] -> Glycine [cytosol] + H+ [cytosol]. Glycine reversible transport via proton symport, encoded by k141_61_87.
- Glycine [extracellular space] + Sodium [extracellular space] -> Glycine [cytosol] + Sodium [cytosol]. Glycine transport via sodium symport, encoded by k141_61_169 or k141_61_87.
- Guanine [extracellular space] <-> Guanine [cytosol]. Guanine transport, encoded by k141_53_33.
- H2O [extracellular space] <-> H2O [cytosol]. H2O transport via diffusion, encoded by k141_53_77 (can also be spontaneous).
- H+ [extracellular space] + Lactose [extracellular space] -> H+ [cytosol] + Lactose [cytosol]. Lactose transport via proton symport, no gene assigned.
- H+ [extracellular space] + D-Mannose [extracellular space] -> H+ [cytosol] + D-Mannose [cytosol]. D mannose transport in via proton symport, encoded by k141_38_19 or k141_61_59.
- Nicotinate [extracellular space] <-> Nicotinate [cytosol]. Nicotinic acid transport, no gene assigned.
- H+ [extracellular space] + Sodium [cytosol] -> H+ [cytosol] + Sodium [extracellular space]. Sodium proton antiporter  HNA is 11, encoded by k141_15_19 or k141_2_110 or k141_2_147 or k141_61_318.
- Nicotinamide [extracellular space] <-> Nicotinamide [cytosol]. Nicotinamide acid uptake, no gene assigned.
- Ammonium [extracellular space] <-> Ammonium [cytosol]. Ammonia reversible transport, encoded by k141_53_77.
- Nitric oxide [extracellular space] <-> Nitric oxide [cytosol]. NO transport (diffusion), no gene assigned.
- Octadecenoate (n-C18:1) [extracellular space] <-> Octadecenoate (n-C18:1) [cytosol]. Octadecenoate  n C181  transport in via uniport, no gene assigned.
- Protoheme [extracellular space] <-> Protoheme [cytosol]. Heme transport, no gene assigned.
- H+ [extracellular space] + Phosphate [extracellular space] -> H+ [cytosol] + Phosphate [cytosol]. Phosphate reversible transport via symport, encoded by k141_61_92.
- H+ [extracellular space] + Spermidine [cytosol] -> H+ [cytosol] + Spermidine [extracellular space]. Spermidine transport in via proton antiport, encoded by k141_19_176.
- Thymine [extracellular space] <-> Thymine [cytosol]. Thymine reversible transport via facilated diffusion, encoded by k141_53_33.
- Uracil [extracellular space] <-> Uracil [cytosol]. Uracil transport via facilated diffusion, encoded by k141_53_33.
- Urea [extracellular space] <-> Urea [cytosol]. Urea transport via facilitate diffusion, no gene assigned.
- D-Xylose [extracellular space] <-> D-Xylose [cytosol]. D xylose reversible transport, no gene assigned.

Subsystem: Transport, extracellular